Cardiolipin Biosynthesis CL(16:0/18:2(9Z,12Z)/22:5(4Z,7Z,10Z,13Z,16Z)/20:4(5Z,8Z,11Z,14Z)) (SMP0206641)

Organism: Homo sapiens
Category: Metabolic

Description:
Cardiolipin (CL) is an important component of the inner mitochondrial membrane where it constitutes about 20% of the total lipid composition. It is essential for the optimal function of numerous enzymes that are involved in mitochondrial energy metabolism (Wikipedia). Cardiolipin biosynthesis occurs mainly in the mitochondria, but there also exists an alternative synthesis route for CDP-diacylglycerol that takes place in the endoplasmic reticulum. This second route may supplement this pathway. All membrane-localized enzymes are coloured dark green in the image. First, dihydroxyacetone phosphate (or glycerone phosphate) from glycolysis is used by the cytosolic enzyme glycerol-3-phosphate dehydrogenase [NAD(+)] to synthesize sn-glycerol 3-phosphate. Second, the mitochondrial outer membrane enzyme glycerol-3-phosphate acyltransferase esterifies an acyl-group to the sn-1 position of sn-glycerol 3-phosphate to form 1-acyl-sn-glycerol 3-phosphate (lysophosphatidic acid or LPA). Third, the enzyme 1-acyl-sn-glycerol-3-phosphate acyltransferase converts LPA into phosphatidic acid (PA or 1,2-diacyl-sn-glycerol 3-phosphate) by esterifying an acyl-group to the sn-2 position of the glycerol backbone. PA is then transferred to the inner mitochondrial membrane to continue cardiolipin synthesis. Fourth, magnesium-dependent phosphatidate cytidylyltransferase catalyzes the conversion of PA into CDP-diacylglycerol. Fifth, CDP-diacylglycerol--glycerol-3-phosphate 3-phosphatidyltransferase synthesizes phosphatidylglycerophosphate (PGP). Sixth, phosphatidylglycerophosphatase and protein-tyrosine phosphatase dephosphorylates PGP to form phosphatidylglycerol (PG). Last, cardiolipin synthase catalyzes the synthesis of cardiolipin by transferring a phosphatidyl group from a second CDP-diacylglycerol to PG. It requires a divalent metal cation cofactor.

Reactions among these elements:
1. Dihydroxyacetone phosphate + NADH => Glycerol 3-phosphate + NAD; catalyst: Glycerol-3-phosphate dehydrogenase [NAD(+)], cytoplasmic (GPD1)
2. LysoPA(16:0/0:0) + Linoleoyl-CoA => PA(16:0/18:2(9Z,12Z)) + Coenzyme A; catalyst: 1-Acyl-sn-glycerol-3-phosphate acyltransferase epsilon (AGPAT5)
3. Cytidine triphosphate + PA(16:0/18:2(9Z,12Z)) => Pyrophosphate + CDP-DG(16:0/18:2(9Z,12Z)); catalyst: Phosphatidate cytidylyltransferase 2 (CDS2)
4. CDP-DG(16:0/18:2(9Z,12Z)) + Glycerol 3-phosphate => PGP(16:0/18:2(9Z,12Z)) + Cytidine monophosphate; catalyst: CDP-diacylglycerol--glycerol-3-phosphate 3-phosphatidyltransferase, mitochondrial (PGS1)

Proteins:
Glycerol-3-phosphate dehydrogenase [NAD(+)], cytoplasmic (GPD1, P21695); 1-Acyl-sn-glycerol-3-phosphate acyltransferase epsilon (AGPAT5, Q9NUQ2); Phosphatidate cytidylyltransferase 2 (CDS2, O95674); CDP-diacylglycerol--glycerol-3-phosphate 3-phosphatidyltransferase, mitochondrial (PGS1, Q32NB8); Phosphatidylglycerophosphatase and protein-tyrosine phosphatase 1 (PTPMT1, Q8WUK0); Cardiolipin synthase (CRLS1, Q9UJA2); Glycerol-3-phosphate acyltransferase

Genes in the diagram:
GPAM

Metabolites:
CDP-DG(16:0/18:2(9Z,12Z)); CDP-DG(22:5(4Z,7Z,10Z,13Z,16Z)/20:4(5Z,8Z,11Z,14Z)); Coenzyme A; Cytidine monophosphate; Cytidine triphosphate; Dihydroxyacetone phosphate; Glycerol 3-phosphate; Hydrogen Ion; Linoleoyl-CoA; LysoPA(16:0/0:0); NAD; NADH; PA(16:0/18:2(9Z,12Z)); PG(16:0/16:0); PGP(16:0/18:2(9Z,12Z)); Phosphate; Pyrophosphate; Water

References:
PMID 16678169, PMID 21173190, PMID 22409430, PMID 18238778, PMID 16460752, PMID 24549054, PMID 7772607, PMID 14702039, PMID 17974005